One subsystem of 521097.5 (emmamglass/Bacterial_Pathogens_GENRE_Database), a genome-scale metabolic model of Capnocytophaga ochracea DSM 7271: 11 reactions and 14 genes.
The model file names no subsystems; reactions are grouped by the subsystem or pathway that their identifiers have in BiGG, VMH, KEGG or MetaCyc, so a group may be only a fragment of its pathway.
Gene identifiers with a prefix, such as coc:Coch_2051, appear to be sequence matches in KEGG and can belong to other species.

reaction | equation | compartment | EC | gene rule | PMID
Caffeoyl-CoA O-methyltransferase | Caffeoyl-CoA + S-Adenosyl-L-methionine ⇌ Feruloyl-CoA + S-Adenosyl-homocysteine + H+ | cytosol | 2.1.1.104 | coc:Coch_2051 | -
2-phenylacetamide amidohydrolase | 2-Phenylacetamide + H2O + H+ ⇌ NH3 + PACT | cytosol | 3.5.1.4 | lagg:B0E33_10030 or vei:Veis_0353 or pcay:FRD00_18200 | -
Phenylacetate-Coa Ligase | PACT + ATP + CoA → Phenylacetyl-CoA + PPi + AMP + 2 H+ | cytosol | 6.2.1.30 | coc:Coch_0133 or dba:Dbac_1405 or dwd:DSCW_47150 | -
Phenylacetyl-Coa:Oxygen Oxidoreductase (1,2-Epoxidizing) | NADPH + O2 + H+ + Phenylacetyl-CoA → 2-(1,2-Epoxy-1,2-dihydrophenyl)acetyl-CoA + H2O + NADP | cytosol | 1.14.13.149 | coc:Coch_2143 or nmk:CHR53_20320 | -
phenylacetyl-CoA:quinone oxidoreductase | H2O + 2 Chinone + Phenylacetyl-CoA ⇌ Phenylglyoxylyl-CoA + 2 Quinol | cytosol | 1.17.5.1 | acom:CEW83_03760 | -
phenylglyoxylyl-CoA hydrolase | H2O + Phenylglyoxylyl-CoA → Benzoylformate + CoA + H+ | cytosol | 3.1.2.25 | acom:CEW83_03760 | -
2-hydroxy-6-ketononotrienedioate hydrolase | 2-Hydroxy-6-ketononatrienedioate + H2O → Oxopent-4-enoate + H+ + Fumarate | cytosol | 3.7.1.-, 3.7.1.14 | gaa:HX109_09610 | -
2-Hydroxy-6-Oxonona-2,4-Diene-1,9-Dioate Succinylhydrolase | 2-Hydroxy-6-oxonona-2,4-diene-1,9-dioate + H2O → Succinate + H+ + Oxopent-4-enoate | cytosol | 3.7.1.-, 3.7.1.14 | gaa:HX109_09610 | -
Phenylalanine Transaminase | Phenylpyruvate + L-Glutamate ⇌ 2-Oxoglutarate + L-Phenylalanine | cytosol | 2.6.1.1, 2.6.1.5, 2.6.1.57 | coc:Coch_1623 or coc:Coch_2047 | -
trans-Cinnamate,NADH:oxygen oxidoreductase (2,3-hydroxylating) | (E)-Cinnamate + NADH + O2 + H+ → cis-3-(3-Carboxyethenyl)-3,5-cyclohexadiene-1,2-diol + NAD | cytosol | 1.14.12.19 | rhr:CKA34_20135 | -
3-phenylpropanoate,NADH:oxygen oxidoreductase (2,3-hydroxylating) | Phenylpropanoate + NADH + O2 + H+ → cis-3-(3-carboxyethyl)-3,5-cyclohexadiene-1,2-diol + NAD | cytosol | 1.14.12.19 | rhr:CKA34_20135 | -

Subsystem: Phenylalanine metabolism